AGORA2 Staphylococcus aureus M1450: Glycolysis/gluconeogenesis
Organism: Staphylococcus aureus M1450
33 reactions and 33 genes.

1. 6-phospho-beta-glucosidase (6PHBG), EC 3.2.1.86
   H2O + Salicin 6-phosphate → 2-(Hydroxymethyl)phenol + D-Glucose 6-phosphate  (cytosol)
   Genes: U95_RS16405

2. alpha-D-Glucose 6-phosphate ketol-isomerase (G6PI), EC 5.3.1.9
   D-Glucose 6-phosphate ⇌ beta-D-glucose 6-phosphate  (cytosol)
   Genes: U95_RS06190

3. beta-D-Glucose 6-phosphate ketol-isomerase (G6PI3), EC 5.3.1.9
   beta-D-glucose 6-phosphate ⇌ D-Fructose 6-phosphate  (cytosol)
   Genes: U95_RS06190

4. Phosphofructokinase (PFK), EC 2.7.1.11
   ATP + D-Fructose 6-phosphate → ADP + D-Fructose 1,6-bisphosphate + H+  (cytosol)
   Genes: 1158493.3.1130_22.peg

5. Fructose-Bisphosphate Aldolase (FBA), EC 4.1.2.13
   D-Fructose 1,6-bisphosphate ⇌ Dihydroxyacetone phosphate + Glyceraldehyde 3-phosphate  (cytosol)
   Genes: 1158493.3.1602_5.peg or 1158493.3.2076_4.peg

6. Triose-Phosphate Isomerase (TPI), EC 5.3.1.1
   Dihydroxyacetone phosphate ⇌ Glyceraldehyde 3-phosphate  (cytosol)
   Genes: 1158493.3.260_45.peg

7. Glyceraldehyde-3-Phosphate Dehydrogenase (GAPD), EC 1.2.1.12, 1.2.1.59
   Glyceraldehyde 3-phosphate + NAD+ + phosphate ⇌ 3-Phospho-D-glyceroyl phosphate + H+ + NADH  (cytosol)

8. Acylphosphatase (ACYP), EC 3.6.1.7
   3-Phospho-D-glyceroyl phosphate + H2O → 3-Phospho-D-glycerate + H+ + phosphate  (cytosol)
   Genes: U95_RS08380

9. Phosphoglycerate Kinase (PGK), EC 2.7.2.3
   3-Phospho-D-glycerate + ATP ⇌ 3-Phospho-D-glyceroyl phosphate + ADP  (cytosol)
   Genes: 1158493.3.259_30.peg

10. D-Glyceraldehyde-3-phosphate:NADP+ oxidoreductase(phosphorylating) (GAPD_NADP), EC 1.2.1.13, 1.2.1.59
   Glyceraldehyde 3-phosphate + NADP+ + phosphate ⇌ 3-Phospho-D-glyceroyl phosphate + H+ + NADPH  (cytosol)
   Genes: 1158493.3.1119_15.peg or 1158493.3.1414_12.peg

11. Phosphoglycerate Mutase (PGM), EC 5.4.2.1, 5.4.2.11, 5.4.2.12
   D-Glycerate 2-phosphate ⇌ 3-Phospho-D-glycerate  (cytosol)
   Genes: 1158493.3.1891_33.peg or 1158493.3.261_34.peg

12. Fructose-Bisphosphatase (FBP), EC 3.1.3.11
   D-Fructose 1,6-bisphosphate + H2O → D-Fructose 6-phosphate + phosphate  (cytosol)
   Genes: 1158493.3.1984_9.peg

13. Glucose-6-Phosphate Isomerase (PGI), EC 5.3.1.9
   D-Glucose 6-phosphate ⇌ D-Fructose 6-phosphate  (cytosol)
   Genes: 1158493.3.399_27.peg

14. Phosphoglucomutase (PGMT), EC 5.4.2.2, 5.4.2.5, 5.4.2.8
   D-Glucose 1-phosphate ⇌ D-Glucose 6-phosphate  (cytosol)

15. Salicin 6 phosphate glucohydrolase (6PHBG2), EC 3.2.1.86
   H2O + Salicin 6-phosphate → 2-(Hydroxymethyl)phenol + beta-D-glucose 6-phosphate  (cytosol)
   Genes: U95_RS16405

16. Arbutin 6-phosphate glucohydrolase (AB6PGH), EC 3.2.1.86
   Arbutin 6-phosphate + H2O → D-Glucose 6-phosphate + Hydroquinone  (cytosol)
   Genes: U95_RS16405

17. Arbutin 6-phosphate glucohydrolase (AB6PGH2), EC 3.2.1.86
   Arbutin 6-phosphate + H2O → beta-D-glucose 6-phosphate + Hydroquinone  (cytosol)
   Genes: U95_RS16405

18. alcohol dehydrogenase (ethanol) (ALCD2x), EC 1.1.1.1, 1.1.1.71
   Ethanol + NAD+ ⇌ Acetaldehyde + H+ + NADH  (cytosol)
   Genes: U95_RS15830 or U95_RS04645

19. Aldehyde Dehydrogenase (Acetaldehyde, NAD) (ALDD2x), EC 1.2.1.3, 1.2.1.5
   Acetaldehyde + H2O + NAD+ → Acetate + 2 H+ + NADH  (cytosol)
   Genes: U95_RS11345 or U95_RS12245

20. Acetyl Coenzyme A Synthetase (ACS), EC 6.2.1.1
   Acetate + ATP + CoA → Acetyl-CoA + AMP + Diphosphate  (cytosol)
   Genes: U95_RS09935

21. pyruvate dehydrogenase (dihydrolipoamide) reversible (PDHbr), EC 2.3.1.12
   S-Acetyldihydrolipoamide + CoA ⇌ Acetyl-CoA + dihydrolipoamide  (cytosol)
   Genes: U95_RS06840

22. pyruvate dehydrogenase (dihydrolipoamide dehydrogenase) (PDHc), EC 1.8.1.4
   dihydrolipoamide + NAD+ → H+ + lipoamide + NADH  (cytosol)
   Genes: U95_RS08930 or U95_RS06845 or U95_RS04590

23. Thiamin diphosphate carboxylase (THMPPC)
   Acetaldehyde + Thiamine diphosphate ⇌ Hydroxy ethyl Thiamin diphosphate  (cytosol)
   Genes: U95_RS16025

24. aldehyde dehydrogenase D glyceraldehyde NAD (ALDD8x)
   D-Glyceraldehyde + H2O + NAD+ → D-glycerate + 2 H+ + NADH  (cytosol)
   Genes: U95_RS12245 or U95_RS11345

25. 6-phospho-beta-glucosidase (BGLA1), EC 3.2.1.86
   6-Phospho-beta-D-glucosyl-(1,4)-D-glucose + H2O → D-Glucose 6-phosphate + D-glucose  (cytosol)
   Genes: U95_RS16405

26. aldose 1-epimerase (glucose), reversible (GALM1r), EC 5.1.3.3
   beta D-glucose ⇌ D-glucose  (cytosol)
   Genes: U95_RS13305

27. Hexokinase (D-Glucose:ATP) (HEX1), EC 2.7.1.1, 2.7.1.2
   ATP + D-glucose → ADP + D-Glucose 6-phosphate + H+  (cytosol)
   Genes: U95_RS09070

28. Enolase (ENO), EC 4.2.1.11
   D-Glycerate 2-phosphate ⇌ H2O + Phosphoenolpyruvate  (cytosol)
   Genes: 1158493.3.262_3.peg

29. Pyruvate Kinase (PYK), EC 2.7.1.40
   ADP + H+ + Phosphoenolpyruvate → ATP + Pyruvate  (cytosol)
   Genes: 1158493.3.1129_36.peg

30. L-Lactate Dehydrogenase (LDH_L), EC 1.1.1.27
   L-lactate + NAD+ ⇌ H+ + NADH + Pyruvate  (cytosol)
   Genes: U95_RS16280 or U95_RS14600

31. fructose-1-phosphate kinase (FRUK), EC 2.7.1.56
   ATP + D-Fructose 1-phosphate → ADP + D-Fructose 1,6-bisphosphate + H+  (cytosol)
   Genes: U95_RS12615 and U95_RS05110

32. ATPD-glucose 6-phosphotransferase (HEXb), EC 2.7.1.1
   ATP + beta D-glucose → ADP + beta-D-glucose 6-phosphate + H+  (cytosol)
   Genes: U95_RS09070

33. Phosphofructokinase (PFK_2), EC 2.7.1.11
   ATP + D-Tagatose 6-phosphate → ADP + H+ + D-Tagatose 1,6-biphosphate  (cytosol)
   Genes: (U95_RS05110 and U95_RS12615) or U95_RS09765

Genes: U95_RS16405, U95_RS09935, U95_RS08380, U95_RS15830, U95_RS04645, U95_RS11345, U95_RS12245, 1158493.3.262_3.peg, 1158493.3.1602_5.peg, 1158493.3.2076_4.peg, 1158493.3.1984_9.peg, U95_RS12615, U95_RS05110, U95_RS06190, U95_RS13305, 1158493.3.1119_15.peg, 1158493.3.1414_12.peg, U95_RS09070, U95_RS16280, U95_RS14600, U95_RS06840, U95_RS08930, U95_RS06845, U95_RS04590, 1158493.3.1130_22.peg, U95_RS09765, 1158493.3.399_27.peg, 1158493.3.259_30.peg, 1158493.3.1891_33.peg, 1158493.3.261_34.peg, 1158493.3.1129_36.peg, U95_RS16025, 1158493.3.260_45.peg